Lactobacillus sp. UMNPBX12 (Tjmoutinho/Lactobacillus): Alanine, aspartate and glutamate metabolism
Organism: Lactobacillus sp. UMNPBX12
9 reactions and 8 genes.
The model file names no subsystems; reactions are grouped by the subsystem or pathway that their identifiers have in BiGG, VMH, KEGG or MetaCyc, so a group may be only a fragment of its pathway.

- H2O + NADP + 4-Oxobutanoate → NADPH + Succinate + 2 H+ in the cytosol. Succinate-semialdehyde:NADP+ oxidoreductase (EC 1.2.1.16, 1.2.1.79), encoded by 2042035_._3_._peg_._1979.
- H2O + N-Acetyl-L-aspartate ⇌ Acetate + L-Aspartate in the cytosol. N-Acetyl-L-aspartate amidohydrolase (EC 3.5.1.15), encoded by 2042035_._3_._peg_._48.
- H2O + ATP + L-Aspartate + L-Glutamine → PPi + AMP + L-Glutamate + 2 H+ + L-Asparagine in the cytosol. L-aspartate:L-glutamine amido-ligase (AMP-forming) (EC 6.3.5.4), encoded by 2042035_._3_._peg_._625.
- ATP + NH3 + L-Glutamate → ADP + Phosphate + L-Glutamine + H+ in the cytosol. L-Glutamate:ammonia ligase (ADP-forming) (EC 6.3.1.2), encoded by 2042035_._3_._peg_._1528.
- H2O + L-Glutamine → NH3 + L-Glutamate in the cytosol. L-Glutamine amidohydrolase (EC 3.5.1.2, 3.5.1.38, 6.3.5.4), encoded by 2042035_._3_._peg_._298.
- 2-Oxoglutarate + L-Aspartate ⇌ L-Glutamate + Oxaloacetate in the cytosol. L-Aspartate:2-oxoglutarate aminotransferase (EC 2.6.1.1), encoded by 2042035_._3_._peg_._1060.
- ATP + NH3 + L-Aspartate → PPi + AMP + 2 H+ + L-Asparagine in the cytosol. L-Aspartate:ammonia ligase (AMP-forming) (EC 6.3.1.1, 6.3.5.4), encoded by 2042035_._3_._peg_._1661.
- H2O + NAD + 4-Oxobutanoate → NADH + Succinate + 2 H+ in the cytosol. Succinate-semialdehyde:NAD+ oxidoreductase (EC 1.2.1.16, 1.2.1.24), encoded by 2042035_._3_._peg_._1979.
- H2O + 2 ATP + CO2 + NH3 ⇌ 2 ADP + Phosphate + 3 H+ + Carbamoylphosphate in the cytosol. Carbon-dioxide:ammonia ligase (ADP-forming,carbamate-phosphorylating) (EC 6.3.4.16, 6.3.4.16-), encoded by 2042035_._3_._peg_._541.

Genes: 2042035_._3_._peg_._1979, 2042035_._3_._peg_._625, 2042035_._3_._peg_._48, 2042035_._3_._peg_._1661, 2042035_._3_._peg_._1528, 2042035_._3_._peg_._541, 2042035_._3_._peg_._298, 2042035_._3_._peg_._1060